One subsystem of AGORA2 Staphylococcus aureus M0171, a genome-scale metabolic model of Staphylococcus aureus M0171, version 2.01: 17 reactions and 16 genes.

1. ATP phosphoribosyltransferase, EC 2.4.2.17
   ATP + 5-Phospho-alpha-D-ribose 1-diphosphate -> Diphosphate + 1-(5-Phosphoribosyl)-ATP  (cytosol)
   Genes: 1224920.3.538_2.peg

2. phosphoribosyl-ATP pyrophosphatase, EC 3.6.1.31
   H2O + 1-(5-Phosphoribosyl)-ATP -> H+ + Diphosphate + 1-(5-Phosphoribosyl)-AMP  (cytosol)
   Genes: 1224920.3.530_5_4.peg

3. phosphoribosyl-AMP cyclohydrolase, EC 3.5.4.19
   H2O + 1-(5-Phosphoribosyl)-AMP -> 1-(5-Phosphoribosyl)-5-[(5-phosphoribosylamino)methylideneamino]imidazole-4-carboxamide  (cytosol)
   Genes: 1224920.3.530_5_4.peg

4. 1-(5-phosphoribosyl)-5-[(5-phosphoribosylamino)methylideneamino)imidazole-4-carboxamide isomerase, EC 5.3.1.16
   1-(5-Phosphoribosyl)-5-[(5-phosphoribosylamino)methylideneamino]imidazole-4-carboxamide <-> 5-[(5-phospho-1-deoxyribulos-1-ylamino)methylideneamino]-1-(5-phosphoribosyl)imidazole-4-carboxamide  (cytosol)
   Genes: 1224920.3.532_6.peg

5. Imidazole-glycerol-3-phosphate synthase, EC 2.4.2.-
   L-glutamine + 5-[(5-phospho-1-deoxyribulos-1-ylamino)methylideneamino]-1-(5-phosphoribosyl)imidazole-4-carboxamide -> 5-Amino-1-(5-Phospho-D-ribosyl)imidazole-4-carboxamide + D-erythro-1-(Imidazol-4-yl)glycerol 3-phosphate + L-glutamate + H+  (cytosol)
   Genes: 1224920.3.533_7.peg

6. imidazoleglycerol-phosphate dehydratase, EC 4.2.1.19
   D-erythro-1-(Imidazol-4-yl)glycerol 3-phosphate -> H2O + 3-(Imidazol-4-yl)-2-oxopropyl phosphate  (cytosol)
   Genes: 1224920.3.534_8.peg

7. Histidinol-phosphate aminotransferase (EC 2.6.1.9)
   2-Oxoglutarate + L-Histidinol phosphate <-> L-glutamate + 3-(Imidazol-4-yl)-2-oxopropyl phosphate  (cytosol)
   Genes: B953_RS06825 and B953_RS10520

8. histidinol-phosphatase, EC 3.1.3.15
   H2O + L-Histidinol phosphate -> L-Histidinol + phosphate  (cytosol)

9. histidinol dehydrogenase, EC 1.1.1.23
   H2O + L-Histidinol + 2 NAD+ -> 3 H+ + L-histidine + 2 NADH  (cytosol)
   Genes: 1224920.3.536_15.peg

10. Histidase, EC 4.3.1.3
   L-histidine -> Ammonium + Urocanate  (cytosol)
   Genes: B953_RS07040

11. Urocanase, EC 4.2.1.49
   H2O + Urocanate -> 4-Imidazolone-5-propanoate  (cytosol)
   Genes: B953_RS05125

12. Imidazolonepropionase, EC 3.5.2.7
   4-Imidazolone-5-propanoate + H2O -> N-Formimidoyl-L-glutamate + H+  (cytosol)
   Genes: B953_RS05120

13. formimidoylglutamase, EC 3.5.3.8
   N-Formimidoyl-L-glutamate + H2O + H+ -> Formamide + L-glutamate  (cytosol)
   Genes: B953_RS05140

14. L-histidinol:NAD+ oxidoreductase
   L-Histidinol + NAD+ <-> H+ + L-Histidinal + NADH  (cytosol)
   Genes: B953_RS06830

15. L-histidinal:NAD+ oxidoreductase
   H2O + L-Histidinal + NAD+ -> 2 H+ + L-histidine + NADH  (cytosol)
   Genes: B953_RS06830

16. Imidazole Acetaldeyde Dehydrogenase, EC 1.2.1.3
   H2O + imidazole-4-acetaldehyde + NAD+ -> 2 H+ + imidazol-4-ylacetate + NADH  (cytosol)
   Genes: B953_RS16800 or B953_RS17685

17. iad[c] amidohydrolase, EC 3.5.1.4
   H2O + Indole-3-acetamide -> indole-3-acetate + Ammonium  (cytosol)
   Genes: B953_RS17225

Subsystem: Histidine metabolism